Cardiolipin Biosynthesis CL(15:0/17:0cycw7/15:0/17:0cycw7) (SMP0670780)

Organism: Escherichia coli (strain B / REL606)
Category: Metabolite Pathway / Metabolic
Propagated by homology from SMP0631185

Description:
Phospholipids are membrane components in E. coli. The major phospholipids of E. coli are phosphatidylethanolamine, phosphatidylglycerol, and cardiolipin. All phospholipids contain sn-glycerol-3-phosphate esterified with fatty acids at the sn-1 and sn-2 positions. The reaction starts from a glycerone phosphate (dihydroxyacetone phosphate) produced in glycolysis. The glycerone phosphate is transformed into an sn-glycerol 3-phosphate (glycerol 3 phosphate) by NADPH-driven glycerol-3-phosphate dehydrogenase. sn-Glycerol 3-phosphate is transformed to a 1-acyl-sn-glycerol 3-phosphate (lysophosphatidic acid). This can be achieved by an sn-glycerol-3-phosphate acyltransferase that interacts either with a long-chain acyl-CoA or with an acyl-[acp]. The 1-acyl-sn-glycerol 3-phosphate is transformed into a 1,2-diacyl-sn-glycerol 3-phosphate (phosphatidic acid) through a 1-acylglycerol-3-phosphate O-acyltransferase. This compound is then converted into a CPD-diacylglycerol through a CTP phosphatidate cytididyltransferase. CPD-diacylglycerol can be transformed either into an L-1-phosphatidylserine or an L-1-phosphatidylglycerol-phosphate through a phosphatidylserine synthase or a phosphatidylglycerophosphate synthase, respectively. The L-1-phosphatidylserine transforms into L-1-phosphatidylethanolamine through a phosphatidylserine decarboxylase. On the other hand, L-1-phosphatidylglycerol-phosphate gets transformed into an L-1-phosphatidyl-glycerol through a phosphatidylglycerophosphatase. These 2 products combine to produce a cardiolipin and an ethanolamine. The L-1 phosphatidyl-glycerol can also interact with cardiolipin synthase resulting in a glycerol and a cardiolipin.